One subsystem of SRR9275024.asm1 (Gibbons-Lab/2021_microbiome_course_data), a genome-scale metabolic model of an organism or community that the file does not name: 3 reactions.
The model file names no subsystems; reactions are grouped by the subsystem or pathway that their identifiers have in BiGG, VMH, KEGG or MetaCyc, so a group may be only a fragment of its pathway.

1. FMN dependent monooxygenase  hexanesulfonate
   Flavin mononucleotide reduced C17H21N4O9P + Hexanesulfonate + O2 -> FMN C17H19N4O9P + H2O + H+ + Hexanal + Sulfite  (cytosol)
   MetaNetX MNXR99490

2. Sulfite reductase  NADPH2, EC 1.8.1.2
   3 H2O + Hydrogen sulfide + 3 NADP+ <-> 5 H+ + 3 NADPH + Sulfite  (cytosol)
   Rhea 13801, 13802; KEGG R00858; MetaNetX MNXR104650

3. FMN dependent monooxygenase  taurine
   Flavin mononucleotide reduced C17H21N4O9P + O2 + Taurine -> Aminoacetaldehyde C2H5NO + FMN C17H19N4O9P + H2O + H+ + Sulfite  (cytosol)
   MetaNetX MNXR99492

Subsystem: Phosphate and sulfur